A KEGG organism pathway
Organism: Bacteroides fragilis NCTC 9343 (Prokaryotes > Bacteria > Bacteroidota > Bacteroides)
The steps and any description are KEGG's general ones. This genome's genes are matched to them by orthology.

## Reactions
  L-Glutamate => 4-Aminobutanoate. L-Glutamate <=> 4-Aminobutanoate + CO2 (R00261, EC 4.1.1.15). Catalysed by glutamate decarboxylase: gadB (BF9343_0382).
  L-Glutamate <=> Ammonia + 2-Oxoglutarate. L-Glutamate + NADP+ + H2O <=> 2-Oxoglutarate + Ammonia + NADPH + H+ (R00248, EC 1.4.1.13, 1.4.1.4). Catalysed by glutamate dehydrogenase (NADP+): gdhB2 (BF9343_3319), gdhB (BF9343_3347); glutamate synthase (NADPH) small chain: BF9343_0887.
  L-Glutamine + 2-Oxoglutarate => L-Glutamate. 2 L-Glutamate + NADP+ <=> L-Glutamine + 2-Oxoglutarate + NADPH + H+ (R00114, EC 1.4.1.13). Catalysed by glutamate synthase (NADPH) small chain: BF9343_0887.
  L-Glutamate => L-Glutamine. ATP + L-Glutamate + Ammonia <=> ADP + Orthophosphate + L-Glutamine (R00253, EC 6.3.1.2). Catalysed by glutamine synthetase: glnA (BF9343_0916), BF9343_2258.
  L-Glutamine => Ammonia + L-Glutamate. L-Glutamine + H2O <=> L-Glutamate + Ammonia (R00256, EC 3.5.1.2, 6.3.5.5). Catalysed by glutaminase: glsA (BF9343_0383); carbamoyl-phosphate synthase large subunit: carB2 (BF9343_3706), carB1 (BF9343_2575); carbamoyl-phosphate synthase small subunit: carA (BF9343_2576).
  L-Glutamine => Carbamoyl phosphate. 2 ATP + L-Glutamine + HCO3- + H2O <=> 2 ADP + Orthophosphate + L-Glutamate + Carbamoyl phosphate (R00575, EC 6.3.5.5). Catalysed by carbamoyl-phosphate synthase large subunit: carB2, carB1; carbamoyl-phosphate synthase small subunit: carA.
  2-Oxoglutaramate => 2-Oxoglutarate. 2-Oxoglutaramate + H2O <=> 2-Oxoglutarate + Ammonia (R00269, EC 3.5.1.3). Catalysed by omega-amidase: BF9343_2865.
  L-Glutamine => 5-Phosphoribosylamine. 5-Phosphoribosylamine + Diphosphate + L-Glutamate <=> L-Glutamine + 5-Phospho-alpha-D-ribose 1-diphosphate + H2O (R01072, EC 2.4.2.14). Catalysed by amidophosphoribosyltransferase: purF (BF9343_1224), BF9343_2577.
  Pyruvate => L-Alanine. L-Alanine + NAD+ + H2O <=> Pyruvate + Ammonia + NADH + H+ (R00396, EC 1.4.1.1). Catalysed by alanine dehydrogenase: ald (BF9343_1337).
  2-Oxosuccinamate => Oxaloacetate. 2-Oxosuccinamate + H2O <=> Oxaloacetate + Ammonia (R00348, EC 3.5.1.3). Catalysed by omega-amidase: BF9343_2865.
  L-Aspartate <=> Oxaloacetate. L-Aspartate + 2-Oxoglutarate <=> Oxaloacetate + L-Glutamate (R00355, EC 2.6.1.1). Catalysed by aspartate aminotransferase: aspC1 (BF9343_0521), BF9343_1521, aspC2 (BF9343_3756).
  L-Aspartate => Oxaloacetate. L-Aspartate + H2O + Oxygen <=> Oxaloacetate + Ammonia + Hydrogen peroxide (R00357, EC 1.4.3.16). Catalysed by L-aspartate oxidase: nadB (BF9343_0021).
  L-Aspartate => L-Alanine. L-Aspartate <=> L-Alanine + CO2 (R00397, EC 4.1.1.12). Catalysed by aspartate 4-decarboxylase: BF9343_1378.
  L-Aspartate => L-Asparagine. ATP + L-Aspartate + Ammonia <=> AMP + Diphosphate + L-Asparagine (R00483, EC 6.3.1.1). Catalysed by aspartate--ammonia ligase: asnA (BF9343_3507).
  L-Asparagine => L-Aspartate. L-Asparagine + H2O <=> L-Aspartate + Ammonia (R00485, EC 3.5.1.1). Catalysed by L-asparaginase: BF9343_0532, ansA (BF9343_2596), ansB (BF9343_3933).
  L-Aspartate => Fumarate. L-Aspartate <=> Fumarate + Ammonia (R00490, EC 4.3.1.1). Catalysed by aspartate ammonia-lyase: aspA (BF9343_3931).
  L-Aspartate <=> L-Asparagine. ATP + L-Aspartate + L-Glutamine + H2O <=> AMP + Diphosphate + L-Asparagine + L-Glutamate (R00578, EC 6.3.5.4). Catalysed by asparagine synthase (glutamine-hydrolysing): asnB (BF9343_2579).
  L-Aspartate => N6-(1,2-Dicarboxyethyl)-AMP. GTP + IMP + L-Aspartate <=> GDP + Orthophosphate + N6-(1,2-Dicarboxyethyl)-AMP (R01135, EC 6.3.4.4). Catalysed by adenylosuccinate synthase: purA (BF9343_3157).
  N6-(1,2-Dicarboxyethyl)-AMP => Fumarate. N6-(1,2-Dicarboxyethyl)-AMP <=> Fumarate + AMP (R01083, EC 4.3.2.2). Catalysed by adenylosuccinate lyase: purB (BF9343_3691).
  L-Aspartate => N-Carbamoyl-L-aspartate. Carbamoyl phosphate + L-Aspartate <=> Orthophosphate + N-Carbamoyl-L-aspartate (R01397, EC 2.1.3.2). Catalysed by aspartate carbamoyltransferase catalytic subunit: pyrB (BF9343_2175); aspartate carbamoyltransferase regulatory subunit: pyrI (BF9343_2174).
  L-Aspartate => N-(L-Arginino)succinate. ATP + L-Citrulline + L-Aspartate <=> AMP + Diphosphate + N-(L-Arginino)succinate (R01954, EC 6.3.4.5). Catalysed by argininosuccinate synthase: argG (BF9343_0461).
  N-(L-Arginino)succinate => Fumarate. N-(L-Arginino)succinate <=> Fumarate + L-Arginine (R01086, EC 4.3.2.1). Catalysed by argininosuccinate lyase: argH (BF9343_0439).

This pathway is Alanine, aspartate and glutamate metabolism - Bacteroides fragilis NCTC 9343.
KEGG pathway bfs00250
Class: Metabolism > Amino acid metabolism
